Thioredoxin Pathway (SMP0356068)

Organism: Succinatimonas hippei YIT 12066
Category: Metabolite Pathway / Metabolic
Propagated by homology from SMP0002094

Summary:
Thioredoxins are a class of proteins that are used in redox reactions, and are found in all living organisms. In humans, they respond to reactive oxygen species, while in plants they are important for growth, photosynthesis, flowering and seed formation. In E. coli, thioredoxins catalyze a number of redox reactions, and are important in stress response, as well as other functions. In this pathway, oxidized thioredoxin is reduced by thioredoxin reductase, in order to form reduced thioredoxin. This reaction also uses NADPH as a cofactor. Reduced thioredoxin then, as part of a redox reaction, acts as the oxidizing agent and converts an oxidized electron acceptor into a reduced electron acceptor. This then produces oxidized thioredoxin, which can be further reduced and reused in other redox reactions.